One subsystem of AGORA2 Salmonella enterica subsp enterica serovar Agona str 45 E 09, a genome-scale metabolic model of Salmonella enterica subsp enterica serovar Agona str 45 E 09, version 2.01: 28 reactions and 51 genes.

1. arabinose-5-phosphate isomerase, EC 5.3.1.13
   D-ribulose 5-phosphate(2-) <-> D-Arabinose 5-phosphate  (cytosol)
   Genes: SA45_RS23840 or (SA45_RS08130 or SA45_RS28645)

2. altronate hydrolase, EC 4.2.1.7
   D-Altronate -> 2-Dehydro-3-deoxy-D-gluconate + H2O  (cytosol)
   Genes: SA45_RS21125

3. 2-dehydro-3-deoxygluconokinase, EC 2.7.1.178, 2.7.1.45
   2-Dehydro-3-deoxy-D-gluconate + ATP -> 2-Dehydro-3-deoxy-D-gluconate 6-phosphate + ADP + H+  (cytosol)
   Genes: SA45_RS27105

4. 2-deoxy-D-gluconate 3-dehydrogenase
   2-Dehydro-3-deoxy-D-gluconate + NAD+ <-> 2,5-Diketo-3-deoxy-D-gluconate + H+ + NADH  (cytosol)
   Genes: SA45_RS08125 or WP_000602491.1

5. L-arabinose isomerase, EC 5.3.1.4
   L-arabinose <-> L-Ribulose  (cytosol)
   Genes: (SA45_RS18065 or WP_000151705.1) or (SA45_RS16120 or SA45_RS16225 or WP_001170625.1 or SA45_RS17480 or SA45_RS17710)

6. 2-deoxy-D-gluconate 3-dehydrogenase
   2-Deoxy-D-gluconate + NAD+ <-> 3-Dehydro-2-deoxy-D-gluconate + H+ + NADH  (cytosol)
   Genes: WP_000602491.1 or SA45_RS08125

7. D ribose aldose ketose isomerase
   D-ribose <-> D-ribulose  (cytosol)
   Genes: SA45_RS14210

8. L-Galactono-1,4-lactone:oxygen 3-oxidoreductase
   L-Galactono-1,4-lactone + O2 <-> L-ascorbate + Hydrogen peroxide + H+  (cytosol)
   Genes: WP_000853982.1

9. D-Gluconate:NAD+ 5-oxidoreductase
   D-gluconate + NAD+ <-> 5-Dehydro-D-gluconate + H+ + NADH  (cytosol)
   Genes: WP_000125688.1 or WP_000998688.1

10. D-Galactono-1,4-lactone hydroxyacylhydrolase
   gamma-D-Galactonolactone + H2O <-> D-Galactonate + H+  (cytosol)
   Genes: WP_000560527.1

11. ATP:D-galacturonate 1-phosphotransferase
   ATP + D-Galacturonate <-> ADP + D-Galacturonate 1-phosphate  (cytosol)
   Genes: WP_000132082.1

12. glucuronate isomerase (D-glucuronate), EC 5.3.1.12
   D-glucuronate <-> D-Fructuronate  (cytosol)
   Genes: WP_000190182.1 or SA45_RS27790

13. Mannonate oxidoreductase, EC 1.1.1.57
   D-Mannonate + NAD+ <-> D-Fructuronate + H+ + NADH  (cytosol)
   Genes: (SA45_RS08435 or SA45_RS18560 or SA45_RS27795 or WP_001181241.1) or (WP_000437132.1 or WP_000379532.1)

14. glucuronate isomerase (D-galacturonate), EC 5.3.1.12
   D-Galacturonate <-> D-Tagaturonate  (cytosol)
   Genes: WP_000190182.1 or SA45_RS27790

15. 3-keto-L-gulonate 6-phosphate decarboxylase, EC 4.1.1.85
   3-keto-L-gulonate-6-phosphate + H+ -> CO2 + L-Xylulose 5-phosphate  (cytosol)
   Genes: SA45_RS24135

16. L-ribulose-5-phosphate 3-epimerase, EC 5.1.3.22, 5.-.-.-
   L-Ribulose 5-phosphate <-> L-Xylulose 5-phosphate  (cytosol)
   Genes: 1265653.3.4389_38.peg

17. lacaldehyde reductase (R-propane-1,2-diol forming), EC 1.1.1.77
   H+ + (R)-lactaldehyde + NADH <-> (R)-propane-1,2-diol + NAD+  (cytosol)
   Genes: WP_000013562.1 or SA45_RS07910 or WP_000009261.1

18. Lacaldehyde reductase (R-propane-1,2-diol forming), NADPH, EC 1.1.1.21
   H+ + (R)-lactaldehyde + NADPH <-> (R)-propane-1,2-diol + NADP+  (cytosol)
   Genes: SA45_RS16385

19. D-mannonate hydrolyase, EC 4.2.1.8
   D-Mannonate -> 2-Dehydro-3-deoxy-D-gluconate + H2O  (cytosol)
   Genes: SA45_RS27800 or WP_000815487.1

20. ATP:D-ribulose-5-phosphate 1-phosphotransferase, EC 2.7.1.19
   ATP + D-ribulose 5-phosphate(2-) <-> ADP + H+ + D-Ribulose 1,5-bisphosphate  (cytosol)
   Genes: WP_001274690.1 or SA45_RS20155

21. L-ribulose-phosphate 4-epimerase, EC 5.1.3.4
   L-Ribulose 5-phosphate <-> D-xylulose 5-phosphate(2-)  (cytosol)
   Genes: WP_000888680.1 or WP_000893168.1 or SA45_RS18060

22. Rhamnulokinase, EC 2.7.1.5
   ATP + L-xylulose <-> ADP + H+ + L-Xylulose 1-phosphate  (cytosol)
   Genes: SA45_RS17590 or WP_000143953.1

23. UDP galactose:undecaprenyl-phosphate galactose phosphotransferase
   Undecaprenyl phosphate + UDP-D-galactose(2-) <-> alpha-D-Galactosyl-diphosphoundecaprenol + UMP  (cytosol)
   Genes: SA45_RS16235

24. UDP-glucose 4,6-hydro-lyase (UDP-4-dehydro-6-deoxy-D-glucose-forming)
   UDPglucose <-> H2O + UDP-4-dehydro-6-deoxy-D-glucose  (cytosol)
   Genes: WP_000815487.1 or SA45_RS27800

25. UDPglucoseNAD+ oxidoreductase, EC 1.1.1.22
   H2O + 2 NAD+ + UDPglucose <-> 3 H+ + 2 NADH + UDP-D-glucuronate  (cytosol)
   Genes: WP_000704825.1 or SA45_RS16245

26. xylose isomerase, EC 5.3.1.5
   aldehydo-D-xylose <-> D-xylulose  (cytosol)
   Genes: (SA45_RS27640 or WP_001149561.1) or (SA45_RS24660 or WP_000790027.1)

27. 3-Dehydro-L-gulonate:NAD+ 2-oxidoreductase, EC 1.1.1.130
   3-dehydro-L-gulonate + NADP+ <-> (4R,5S)-4,5,6-trihydroxy-2,3-dioxohexanoate + H+ + NADPH  (cytosol)
   Genes: SA45_RS27675 or SA45_RS27675

28. 2,3 dioxo-L-gulonate reductase, EC 1.1.1.-
   (4R,5S)-4,5,6-trihydroxy-2,3-dioxohexanoate + H+ + NADH -> 3-dehydro-L-gulonate + NAD+  (cytosol)
   Genes: SA45_RS27675 or SA45_RS27675

Subsystem: Pentose and glucuronate interconversions